KBase model GCF_000248095.2: Fatty Acid Degradation
Organism: Limosilactobacillus mucosae LM1
3 reactions and 2 genes.
The model file names no subsystems; reactions are grouped by the subsystem or pathway that their identifiers have in BiGG, VMH, KEGG or MetaCyc, so a group may be only a fragment of its pathway.

1. (S)-3-Hydroxybutanoyl-CoA:NAD+ oxidoreductase, EC 1.1.1.211, 1.1.1.35
   NAD + (S)-3-Hydroxybutyryl-CoA <-> NADH + H+ + Acetoacetyl-CoA  (cytosol)
   Genes: LBLM1_RS06260

2. Acetyl-CoA:acetyl-CoA C-acetyltransferase, EC 2.3.1.9
   2 Acetyl-CoA <-> CoA + Acetoacetyl-CoA  (cytosol)
   Genes: LBLM1_RS07360 or LBLM1_RS07360

3. Fatty acid oxidation (double bond on odd num. carbon), peroxisomal
   8 NADH + 9 Acetyl-CoA + 7 H2O2 + 9 H+ -> 8 H2O + 8 NAD + 7 O2 + 8 CoA + Octadecenoyl-CoA  (cytosol)